Cardiolipin Biosynthesis CL(i-15:0/18:0/19:0/a-21:0) (SMP0240378)

Organism: Homo sapiens
Category: Metabolite Pathway / Metabolic

Summary:
Cardiolipin (CL) is an important component of the inner mitochondrial membrane where it constitutes about 20% of the total lipid composition. It is essential for the optimal function of numerous enzymes that are involved in mitochondrial energy metabolism (Wikipedia). Cardiolipin biosynthesis occurs mainly in the mitochondria, but there also exists an alternative synthesis route for CDP-diacylglycerol that takes place in the endoplasmic reticulum. This second route may supplement this pathway. All membrane-localized enzymes are coloured dark green in the image. First, dihydroxyacetone phosphate (or glycerone phosphate) from glycolysis is used by the cytosolic enzyme glycerol-3-phosphate dehydrogenase [NAD(+)] to synthesize sn-glycerol 3-phosphate. Second, the mitochondrial outer membrane enzyme glycerol-3-phosphate acyltransferase esterifies an acyl-group to the sn-1 position of sn-glycerol 3-phosphate to form 1-acyl-sn-glycerol 3-phosphate (lysophosphatidic acid or LPA). Third, the enzyme 1-acyl-sn-glycerol-3-phosphate acyltransferase converts LPA into phosphatidic acid (PA or 1,2-diacyl-sn-glycerol 3-phosphate) by esterifying an acyl-group to the sn-2 position of the glycerol backbone. PA is then transferred to the inner mitochondrial membrane to continue cardiolipin synthesis. Fourth, magnesium-dependent phosphatidate cytidylyltransferase catalyzes the conversion of PA into CDP-diacylglycerol. Fifth, CDP-diacylglycerol--glycerol-3-phosphate 3-phosphatidyltransferase synthesizes phosphatidylglycerophosphate (PGP). Sixth, phosphatidylglycerophosphatase and protein-tyrosine phosphatase dephosphorylates PGP to form phosphatidylglycerol (PG). Last, cardiolipin synthase catalyzes the synthesis of cardiolipin by transferring a phosphatidyl group from a second CDP-diacylglycerol to PG. It requires a divalent metal cation cofactor.

Reactions among these elements:
1. Dihydroxyacetone phosphate + NADH => Glycerol 3-phosphate + NAD; catalyst: Glycerol-3-phosphate dehydrogenase [NAD(+)], cytoplasmic (GPD1)
2. Isopentadecanoyl-CoA + Glycerol 3-phosphate => Coenzyme A + LysoPA(i-15:0/0:0); catalyst: Glycerol-3-phosphate acyltransferase

Proteins:
Glycerol-3-phosphate dehydrogenase [NAD(+)], cytoplasmic (GPD1, P21695); 1-Acyl-sn-glycerol-3-phosphate acyltransferase epsilon (AGPAT5, Q9NUQ2); Phosphatidate cytidylyltransferase 2 (CDS2, O95674); CDP-diacylglycerol--glycerol-3-phosphate 3-phosphatidyltransferase, mitochondrial (PGS1, Q32NB8); Phosphatidylglycerophosphatase and protein-tyrosine phosphatase 1 (PTPMT1, Q8WUK0); Cardiolipin synthase (CRLS1, Q9UJA2); Glycerol-3-phosphate acyltransferase

Genes in the diagram:
GPAM

Metabolites:
Coenzyme A; Cytidine monophosphate; Cytidine triphosphate; Dihydroxyacetone phosphate; Glycerol 3-phosphate; Hydrogen Ion; Isopentadecanoyl-CoA; LysoPA(i-15:0/0:0); NAD; NADH; PA(i-15:0/18:0); PG(16:0/16:0); Phosphate; Pyrophosphate; Stearoyl-CoA; Water

References:
PMID 16678169, PMID 21173190, PMID 22409430, PMID 16460752, PMID 24549054, PMID 7772607, PMID 14702039, PMID 17974005